AGORA2 Lactobacillus iners LEAF 2062A h1: Exchange/demand reaction
Organism: Lactobacillus iners LEAF 2062A h1
144 reactions and 121 genes.
Reactions are grouped by the subsystem they have in other AGORA2 strains.

reaction | equation | compartment | EC | gene rule | PMID
Demand for ATP, Cytosolic | ATP + Water -> ADP + proton + hydrogenphosphate | cytoplasm | - | - | -
DNA replication | -> DNA replication | cytoplasm | - | HMPREF9218_RS05740 and unknown gene and (HMPREF9218_RS04365 or WP_006736130.1) and unknown gene and HMPREF9218_RS01970 and HMPREF9218_RS04345 and HMPREF9218_RS06130 and HMPREF9218_RS01340 and HMPREF9218_RS06125 and (HMPREF9218_RS04360 or WP_006736146.1) and HMPREF9218_RS02790 and (HMPREF9218_RS02510 or HMPREF9218_RS02005) and HMPREF9218_RS01935 and (HMPREF9218_RS01975 or WP_006735945.1) and (HMPREF9218_RS05530 or WP_006736213.1) and HMPREF9218_RS00150 and HMPREF9218_RS05155 and HMPREF9218_RS02115 and (HMPREF9218_RS04375 or ssb) and HMPREF9218_RS01365 and HMPREF9218_RS05735 and HMPREF9218_RS04340 and (WP_006735030.1 or HMPREF9218_RS01865) | -
Protein biosynthesis | -> Protein biosynthesis | cytoplasm | - | HMPREF9218_RS05160 and HMPREF9218_RS03720 and HMPREF9218_RS03740 and HMPREF9218_RS06110 and HMPREF9218_RS05465 and HMPREF9218_RS03725 and HMPREF9218_RS05525 and HMPREF9218_RS03775 and HMPREF9218_RS01040 and HMPREF9218_RS01795 and HMPREF9218_RS04335 and (HMPREF9218_RS03280 or WP_006736082.1) and HMPREF9218_RS03655 and HMPREF9218_RS03525 and HMPREF9218_RS03615 and HMPREF9218_RS03480 and HMPREF9218_RS02595 and (HMPREF9218_RS03500 or HMPREF9218_RS05330) and HMPREF9218_RS03750 and HMPREF9218_RS02610 and HMPREF9218_RS02110 and HMPREF9218_RS04905 and HMPREF9218_RS03695 and HMPREF9218_RS06105 and HMPREF9218_RS03690 and HMPREF9218_RS03340 and HMPREF9218_RS05645 and HMPREF9218_RS05520 and HMPREF9218_RS03785 and HMPREF9218_RS00280 and HMPREF9218_RS04370 and HMPREF9218_RS00930 and HMPREF9218_RS05175 and HMPREF9218_RS02850 and HMPREF9218_RS00865 and HMPREF9218_RS02015 and HMPREF9218_RS02680 and HMPREF9218_RS03685 and HMPREF9218_RS00935 and HMPREF9218_RS05260 and HMPREF9218_RS03715 and HMPREF9218_RS04390 and HMPREF9218_RS04380 and (WP_006735832.1 or HMPREF9218_RS00145) and HMPREF9218_RS03705 and HMPREF9218_RS02675 and HMPREF9218_RS03700 and HMPREF9218_RS03665 and HMPREF9218_RS03730 and HMPREF9218_RS03265 and HMPREF9218_RS03770 and unknown gene and HMPREF9218_RS03760 and HMPREF9218_RS01670 and HMPREF9218_RS03470 and HMPREF9218_RS05170 and HMPREF9218_RS03845 and HMPREF9218_RS03825 and HMPREF9218_RS03745 and HMPREF9218_RS03780 and HMPREF9218_RS05470 and HMPREF9218_RS00260 and HMPREF9218_RS02550 and HMPREF9218_RS05255 and HMPREF9218_RS03645 and HMPREF9218_RS03475 and HMPREF9218_RS06115 and HMPREF9218_RS03710 and HMPREF9218_RS03755 and HMPREF9218_RS03530 and HMPREF9218_RS03735 and HMPREF9218_RS03620 and HMPREF9218_RS03765 and HMPREF9218_RS03660 and HMPREF9218_RS05490 and HMPREF9218_RS02770 and HMPREF9218_RS02105 | -
RNA transcription | -> RNA transcription | cytoplasm | - | HMPREF9218_RS03230 and HMPREF9218_RS03650 and (HMPREF9218_RS02795 or WP_006731787.1) and HMPREF9218_RS01905 and (WP_006730147.1 or HMPREF9218_RS05535) and HMPREF9218_RS04230 and HMPREF9218_RS03225 and (rnpA or HMPREF9218_RS04330) and HMPREF9218_RS02600 and unknown gene and HMPREF9218_RS00715 and unknown gene and HMPREF9218_RS04235 | -
Boundary reactions, cytoplasm, leaves the system: 4-Hydroxy-benzyl alcohol; 5-deoxyribose; Sodium; L-homocysteine; KDO(2)-lipid IV(A) with laurate; teichuronic acid (GlcA + GalNac, 45 repeating unit).
Boundary reactions, extracellular, both ways: meso-2,6-Diaminoheptanedioate; 4-Amino-5-hydroxymethyl-2-methylpyrimidine; 4-hydroxybenzoate; 5-Fluorouracil; protein-linked serine or threonine residue (O-glycosylation site); T antigen (core 1); Tn antigen; Acetate; Acetaldehyde; N-acetyl-D-galactosamine; N-acetyl-D-glucosamine; N-acetylneuraminate; D-alanine; L-alanine; L-alanyl-L-aspartate; L-alanyl-L-glutamine; L-alanyl-L-glutamate; L-alanylglycine; L-alanyl-L-histidine; L-alanyl-L-leucine; L-alanyl-L-threonine; Allantoin; L-arabinose; Arbutin; L-arginine; calcium(2+); Cadmium; L-cysteinylglycine; Cholate; Chloride; Carbon dioxide; Co2+; Core 2; Core 3; Core 4; Core 5; Core 6; Core 7; Core 8; cytosine; Cu2+; deoxycholic acid; Dextrin; disialyl-T antigen; Ethanol; F1alpha; 5-Fluorocytosine; Fe3+; Folate; D-Fructose; D-Galactose; galactitol; D-Glucosamine; glycocholate; D-glucose; L-glutamine; Glycine; Glycyl-L-asparagine; Glycyl-L-aspartate; glycine betaine; Glycerol; Glycerol 3-phosphate; Gly-Cys; Glycyl-L-glutamine; Glycyl-L-glutamate; Glycylleucine; Glycyl-L-methionine; Glycylphenylalanine; Glycylproline; Glycyl-L-tyrosine; GlcNAc-alpha-1,4-Core 1; GlcNAc-alpha-1,4-Core 2; proton; Water; L-histidine; Hypoxanthine; L-isoleucine; potassium; L-lactate; Lactose; L-leucine; L-lysine; Maltose; Maltohexaose; maltotriose; D-Mannose; D-Methionine; L-methionine; L-methionyl-L-alanine; L-methionine-R-sulfoxide; L-Methionine Sulfoxide; magnesium; Mn2+; D-Mannitol; Menaquinone 7; Sodium; Nicotinate; Ammonium; O2; octadecanoate (n-C18:0); L-phenylalanine; Protoheme; hydrogenphosphate; (R)-Pantothenate; Diphosphate; L-proline; Putrescine; Pyridoxine; Riboflavin; sialyl-T antigen; sialyl-Tn antigen; Salicin; D-glucitol; D-serine; L-serine; Siroheme; sulfate; Spermidine; Succinate; Sucrose; Taurine; taurocholate; Taurodeoxycholic acid; Thiamin; L-threonine; Trehalose; L-tryptophan; L-tyrosine; uracil; L-valine; Xanthine; Zinc.
Boundary reactions, cytoplasm, both ways: Produced biomass; Peptidoglycan polymer (n-1 subunits).

Genes: HMPREF9218_RS05740, HMPREF9218_RS04365, WP_006736130.1, HMPREF9218_RS01970, HMPREF9218_RS04345, HMPREF9218_RS06130, HMPREF9218_RS01340, HMPREF9218_RS06125, HMPREF9218_RS04360, WP_006736146.1, HMPREF9218_RS02790, HMPREF9218_RS02510, HMPREF9218_RS02005, HMPREF9218_RS01935, HMPREF9218_RS01975, WP_006735945.1, HMPREF9218_RS05530, WP_006736213.1, HMPREF9218_RS00150, HMPREF9218_RS05155, HMPREF9218_RS02115, HMPREF9218_RS04375, ssb, HMPREF9218_RS01365, HMPREF9218_RS05735, HMPREF9218_RS04340, WP_006735030.1, HMPREF9218_RS01865, HMPREF9218_RS05160, HMPREF9218_RS03720, HMPREF9218_RS03740, HMPREF9218_RS06110, HMPREF9218_RS05465, HMPREF9218_RS03725, HMPREF9218_RS05525, HMPREF9218_RS03775, HMPREF9218_RS01040, HMPREF9218_RS01795, HMPREF9218_RS04335, HMPREF9218_RS03280, WP_006736082.1, HMPREF9218_RS03655, HMPREF9218_RS03525, HMPREF9218_RS03615, HMPREF9218_RS03480, HMPREF9218_RS02595, HMPREF9218_RS03500, HMPREF9218_RS05330, HMPREF9218_RS03750, HMPREF9218_RS02610, HMPREF9218_RS02110, HMPREF9218_RS04905, HMPREF9218_RS03695, HMPREF9218_RS06105, HMPREF9218_RS03690, HMPREF9218_RS03340, HMPREF9218_RS05645, HMPREF9218_RS05520, HMPREF9218_RS03785, HMPREF9218_RS00280, HMPREF9218_RS04370, HMPREF9218_RS00930, HMPREF9218_RS05175, HMPREF9218_RS02850, HMPREF9218_RS00865, HMPREF9218_RS02015, HMPREF9218_RS02680, HMPREF9218_RS03685, HMPREF9218_RS00935, HMPREF9218_RS05260, HMPREF9218_RS03715, HMPREF9218_RS04390, HMPREF9218_RS04380, WP_006735832.1, HMPREF9218_RS00145, HMPREF9218_RS03705, HMPREF9218_RS02675, HMPREF9218_RS03700, HMPREF9218_RS03665, HMPREF9218_RS03730, HMPREF9218_RS03265, HMPREF9218_RS03770, HMPREF9218_RS03760, HMPREF9218_RS01670, HMPREF9218_RS03470, HMPREF9218_RS05170, HMPREF9218_RS03845, HMPREF9218_RS03825, HMPREF9218_RS03745, HMPREF9218_RS03780, HMPREF9218_RS05470, HMPREF9218_RS00260, HMPREF9218_RS02550, HMPREF9218_RS05255, HMPREF9218_RS03645, HMPREF9218_RS03475, HMPREF9218_RS06115, HMPREF9218_RS03710, HMPREF9218_RS03755, HMPREF9218_RS03530, HMPREF9218_RS03735, HMPREF9218_RS03620, HMPREF9218_RS03765, HMPREF9218_RS03660, HMPREF9218_RS05490, HMPREF9218_RS02770, HMPREF9218_RS02105, HMPREF9218_RS03230, HMPREF9218_RS03650, HMPREF9218_RS02795, WP_006731787.1, HMPREF9218_RS01905, WP_006730147.1, HMPREF9218_RS05535, HMPREF9218_RS04230, HMPREF9218_RS03225, rnpA, HMPREF9218_RS04330, HMPREF9218_RS02600, HMPREF9218_RS00715, HMPREF9218_RS04235